Path2Models BMID000000142565: Aminoacyl-tRNA biosynthesis
Organism: Stanieria cyanosphaera (strain ATCC 29371 / PCC 7437)
23 reactions and 26 genes.
The model assigns no subsystems; reactions are grouped by the KEGG pathway of their KEGG reaction, so a group may be only a fragment of its pathway. Arrows are two-way because the pipeline did not curate directions.

reaction | equation | compartment | EC | gene rule | PMID
MNXR55425_i: 10-Formyltetrahydrofolate:L-methionyl-tRNA N-formyltransferase | (6S)-5,6,7,8-tetrahydrofolate + N-formylmethionyl-tRNA(fMet) <-> 10-formyltetrahydrofolate(2-) + Met-tRNA(Met) | intracellular | 2.1.2.9 | Sta7437_0913 | -
MNXR48613_i: L-Methionine:tRNAMet ligase (AMP-forming) | H(+) + diphosphate(3-) + AMP + Met-tRNA(Met) <-> ATP + L-methionine zwitterion + tRNA(Met) | intracellular | 6.1.1.10 | Sta7437_0056 | -
MNXR55176_i: L-Cysteine:tRNA(Cys) ligase (AMP-forming) | H(+) + ATP + L-cysteine zwitterion + tRNA(Cys) <-> diphosphate(3-) + AMP + L-cysteinyl-tRNA(Cys) | intracellular | 6.1.1.16 | Sta7437_3598 | -
MNXR48752_i: L-glutamate:tRNA(Glu) ligase (AMP-forming) | ATP + L-glutamate + tRNA(Glu) <-> diphosphate(3-) + AMP + L-glutamyl-tRNA(Glu) | intracellular | 6.1.1.17, 6.1.1.24 | Sta7437_0847 | -
MNXR59559_i: Glu-tRNA(Gln):L-glutamine amido-ligase(ADP-forming) | H2O + ATP + L-glutamine zwitterion + L-glutamyl-tRNA(Glu) <-> 2 H(+) + ADP + L-glutamate + Gln-tRNA(Gln) + phosphate | intracellular | 6.3.5.7 | Sta7437_0657 or Sta7437_1016 or Sta7437_3655 or Sta7437_4127 | -
MNXR36000_i: Asp-tRNA(Asn):L-glutamine amido-ligase (ADP-forming) | H2O + ATP + L-glutamine zwitterion + L-aspartyl-tRNA(Asn) <-> 2 H(+) + ADP + L-glutamate + Asn-tRNA(Asn) + phosphate | intracellular | 6.3.5.6 | Sta7437_0657 or Sta7437_1016 or Sta7437_3655 or Sta7437_4127 | -
MNXR48605_i: L-Asparagine:tRNA(Asn) ligase (AMP-forming) | H(+) + diphosphate(3-) + AMP + Asn-tRNA(Asn) <-> L-asparagine zwitterion + ATP + tRNA(Asn) | intracellular | 6.1.1.22 | Sta7437_0436 | -
MNXR48610_i: L-Isoleucine:tRNA(Ile) ligase (AMP-forming) | H(+) + diphosphate(3-) + AMP + L-isoleucyl-tRNA(Ile) <-> L-isoleucine zwitterion + ATP + tRNA(Ile) | intracellular | 6.1.1.5 | Sta7437_0071 | -
MNXR48609_i: L-Histidine:tRNA(His) ligase (AMP-forming) | H(+) + diphosphate(3-) + AMP + L-histidyl-tRNA(His) <-> L-histidine zwitterion + ATP + tRNA(His) | intracellular | 6.1.1.21 | Sta7437_0099 | -
MNXR48614_i: L-Phenylalanine:tRNA(Ala) ligase (AMP-forming) | H(+) + diphosphate(3-) + AMP + L-phenylalanyl-tRNA(Phe) <-> ATP + tRNA(Phe) + L-phenylalanine | intracellular | 6.1.1.20 | Sta7437_1433 or Sta7437_4045 | -
MNXR48603_i: L-Arginine:tRNA(Arg) ligase (AMP-forming) | 2 H(+) + diphosphate(3-) + AMP + Arg-tRNA(Arg) <-> ATP + L-argininium(1+) + tRNA(Arg) | intracellular | 6.1.1.19 | Sta7437_3806 | -
MNXR48608_i: glycine:tRNA(Gly) ligase (AMP-forming) | H(+) + diphosphate(3-) + AMP + glycyl-tRNA(Gly) <-> glycine + ATP + tRNA(Gly) | intracellular | 6.1.1.14 | Sta7437_0396 or Sta7437_2619 | -
MNXR55086_i: L-Aspartate:tRNA(Asp) ligase (AMP-forming) | ATP + L-aspartate(1-) + tRNA(Asp) <-> diphosphate(3-) + AMP + L-aspartyl-tRNA(Asn) | intracellular | 6.1.1.12, 6.1.1.23 | Sta7437_1325 | -
MNXR48615_i: L-Serine:tRNA(Ser) ligase (AMP-forming) | H(+) + diphosphate(3-) + AMP + L-seryl-tRNA(Ser) <-> ATP + L-serine + tRNA(Ser) | intracellular | 6.1.1.11 | Sta7437_1979 | -
MNXR60695_i: L-serine:tRNASec ligase (AMP-forming) | H(+) + ATP + L-serine + tRNA(Sec) <-> diphosphate(3-) + AMP + L-seryl-tRNA(Sec) | intracellular | 6.1.1.11 | Sta7437_1979 | -
MNXR50045_i: L-Valine:tRNAVal ligase (AMP-forming) | H(+) + diphosphate(3-) + AMP + L-valyl-tRNA(Val) <-> L-valine zwitterion + ATP + tRNA(Val) | intracellular | 6.1.1.9 | Sta7437_1371 | -
MNXR39686_i: L-Alanine:tRNA(Ala) ligase (AMP-forming) | H(+) + diphosphate(3-) + AMP + Ala-tRNA(Ala) <-> ATP + L-alanine zwitterion + tRNA(Ala) | intracellular | 6.1.1.7 | Sta7437_0370 | -
MNXR55679_i: L-Lysine:tRNALys ligase (AMP-forming) | H(+) + ATP + L-lysinium(1+) + MNXM95609 <-> diphosphate(3-) + AMP + L-lysyl-tRNA(Lys) | intracellular | 6.1.1.6 | Sta7437_2297 | -
MNXR48611_i: L-Leucine:tRNA(Leu) ligase (AMP-forming) | H(+) + diphosphate(3-) + AMP + Leu-tRNA(Leu) <-> L-leucine zwitterion + ATP + tRNA(Leu) | intracellular | 6.1.1.4 | Sta7437_1821 | -
MNXR48616_i: L-Threonine:tRNA(Thr) ligase (AMP-forming) | H(+) + diphosphate(3-) + AMP + L-threonyl-tRNA(Thr) <-> L-threonine zwitterion + ATP + tRNA(Thr) | intracellular | 6.1.1.3 | Sta7437_0061 | -
MNXR48617_i: L-Tryptophan -tRNA(Trp) ligase (AMP-forming) | H(+) + diphosphate(3-) + AMP + L-tryptophyl-tRNA(Trp) <-> ATP + tRNA(Trp) + L-tryptophan zwitterion | intracellular | 6.1.1.2 | Sta7437_2328 | -
MNXR39679_i: L-Tyrosine:tRNA(Tyr) ligase (AMP-forming) | H(+) + diphosphate(3-) + AMP + L-tyrosyl-tRNA(Tyr) <-> ATP + L-tyrosine zwitterion + tRNA(Tyr) | intracellular | 6.1.1.1 | Sta7437_3434 | -
MNXR39691_i: L-proline:tRNA(Pro) ligase (AMP-forming) | H(+) + diphosphate(3-) + AMP + L-prolyl-tRNA(Pro) <-> L-proline + ATP + tRNA(Pro) | intracellular | 6.1.1.15 | Sta7437_3550 | -

Genes: Sta7437_0913, Sta7437_0847, Sta7437_0071, Sta7437_0436, Sta7437_0099, Sta7437_1433, Sta7437_4045, Sta7437_3806, Sta7437_3598, Sta7437_0396, Sta7437_2619, Sta7437_1325, Sta7437_1979, Sta7437_0056, Sta7437_1371, Sta7437_0370, Sta7437_2297, Sta7437_1821, Sta7437_0061, Sta7437_2328, Sta7437_3434, Sta7437_3550, Sta7437_0657, Sta7437_1016, Sta7437_3655, Sta7437_4127